A KEGG organism pathway
Organism: Moritella sp. 24 (Prokaryotes > Bacteria > other Gammaproteobacteria > Alteromonadales)
The steps and any description are KEGG's general ones. This genome's genes are matched to them by orthology.
Only part of this genome's gene assignments is listed here.

## Genes
  gspC (HWV00_01570): general secretion pathway protein C [K02452]
  gspE (HWV00_01580): general secretion pathway protein E [K02454; EC 7.4.2.8]
  gspG (HWV00_01590): general secretion pathway protein G [K02456]
  gspK (HWV00_01610): general secretion pathway protein K [K02460]
  secG (HWV00_16890): preprotein translocase subunit SecG [K03075]

This pathway is Bacterial secretion system - Moritella sp. 24.
KEGG pathway mori03070
Class: Environmental Information Processing > Membrane transport

Gram-negative bacteria secrete a wide range of proteins whose functions include biogenesis of organelles, such as pilli and flagella, nutrient acquisition, virulence, and efflux of drugs and other toxins. Six distinct secretion systems have been shown to mediate protein export through the inner and outer membranes of Gram-negative bacteria. These pathways are highly conserved throughout the Gram-negative bacterial species. In Gram-positive bacteria, secreted proteins are commonly translocated across the single membrane by the Sec pathway or the two-arginine (Tat) pathway.
